De Novo Triacylglycerol Biosynthesis TG(18:2(9Z,12Z)/24:0/24:1(15Z)) (SMP0066855, PW067865)

Organism: Mus musculus
Category: Metabolite Pathway / Metabolic

Summary:
A triglyceride (TG, triacylglycerol, TAG, or triacylglyceride) is an ester derived from glycerol and three fatty acids. Triglycerides are the main constituents of body fat in humans and other animals, as well as vegetable fat. They are also present in the blood to enable the bidirectional transference of adipose fat and blood glucose from the liver, and are a major component of human skin oils (Wikipedia). De novo biosynthesis of triglycerides is also known as the phosphatidic acid pathway, and it is mainly associated with the liver and adipose tissue. All membrane-localized enzymes are coloured dark green in the image. First, dihydroxyacetone phosphate (or glycerone phosphate) from glycolysis is used by the cytosolic enzyme glycerol-3-phosphate dehydrogenase [NAD(+)] to synthesize sn-glycerol 3-phosphate. Second, the mitochondrial outer membrane enzyme glycerol-3-phosphate acyltransferase esterifies an acyl-group to the sn-1 position of sn-glycerol 3-phosphate to form 1-acyl-sn-glycerol 3-phosphate (lysophosphatidic acid or LPA). The next three steps are localized to the endoplasmic reticulum membrane. The enzyme 1-acyl-sn-glycerol-3-phosphate acyltransferase converts LPA into phosphatidic acid (1,2-diacyl-sn-glycerol 3-phosphate) by esterifying an acyl-group to the sn-2 position of the glycerol backbone. Next, magnesium-dependent phosphatidate phosphatase catalyzes the conversion of phosphatidic acid into diacylglycerol. Last, the enzyme diacylglycerol O-acyltransferase synthesizes triacylglycerol from diacylglycerol and a fatty acyl-CoA.

Proteins:
Diacylglycerol O-acyltransferase 1 (Dgat1, Q9Z2A7); Glycerol-3-phosphate acyltransferase 1, mitochondrial (Gpam, Q61586); Phosphatidate phosphatase LPIN1 (Lpin1, Q91ZP3); 1-acyl-sn-glycerol-3-phosphate acyltransferase beta (Agpat2, Q8K3K7); Glycerol-3-phosphate dehydrogenase [NAD(+)], cytoplasmic (Gpd1, P13707)

Metabolites:
Coenzyme A; DG(18:2(9Z,12Z)/24:0/0:0); Dihydroxyacetone phosphate; Glycerol 3-phosphate; Hydrogen Ion; LPA(18:2(9Z,12Z)/0:0); Linoleoyl-CoA; NAD; NADH; Nervonoyl-CoA; PA(18:2(9Z,12Z)/24:0); Phosphate; TG(18:2(9Z,12Z)/24:0/24:1(15Z)); Tetracosanoyl-CoA; Water

Steps:
1. NADH + Dihydroxyacetone phosphate + Hydrogen Ion => NAD + Glycerol 3-phosphate; catalyst: Glycerol-3-phosphate dehydrogenase [NAD(+)], cytoplasmic (Gpd1)
2. Linoleoyl-CoA + Glycerol 3-phosphate => Coenzyme A + LPA(18:2(9Z,12Z)/0:0); catalyst: Glycerol-3-phosphate acyltransferase 1, mitochondrial (Gpam)
3. Transport: LPA(18:2(9Z,12Z)/0:0) [Mitochondrial Outer Membrane] => LPA(18:2(9Z,12Z)/0:0) [Endoplasmic Reticulum Membrane]
4. Tetracosanoyl-CoA + LPA(18:2(9Z,12Z)/0:0) => Coenzyme A + PA(18:2(9Z,12Z)/24:0); catalyst: 1-acyl-sn-glycerol-3-phosphate acyltransferase beta (Agpat2)
5. Water + PA(18:2(9Z,12Z)/24:0) => DG(18:2(9Z,12Z)/24:0/0:0) + Phosphate; catalyst: Phosphatidate phosphatase LPIN1 (Lpin1)
6. Nervonoyl-CoA + DG(18:2(9Z,12Z)/24:0/0:0) => Coenzyme A + TG(18:2(9Z,12Z)/24:0/24:1(15Z)); catalyst: Diacylglycerol O-acyltransferase 1 (Dgat1)

Linked pathways:
Glycolysis via Dihydroxyacetone phosphate

References:
PMID 8944226, PMID 3027100, PMID 3755721, PMID 3015943, PMID 11792863, PMID 11138012, PMID 16141072